Valine, leucine and isoleucine degradation in an organism or community that the file does not name
Subsystem of AM_model (Metcalf-Lab/GBScolonization2022), a genome-scale metabolic model of an organism or community that the file does not name. It holds 3 reactions and 4 genes.
The model file names no subsystems; reactions are grouped by the subsystem or pathway that their identifiers have in BiGG, VMH, KEGG or MetaCyc, so a group may be only a fragment of its pathway.

1. 2-oxoisovalerate dehydrogenase (acylating; 4-methyl-2-oxopentaoate), EC 1.2.1.25
   4-Methyl-2-oxopentanoate + CoA + NAD+ → CO2 + NADH + Isovaleryl-CoA  (cytosol)
   Genes: WP_012419934.1 or (WP_012419933.1 and WP_232053480.1) or (WP_012419934.1 and WP_232053480.1) or (WP_012419933.1 and WP_012419934.1 and WP_012420722.1) or (WP_012419933.1 and WP_012420722.1 and WP_232053480.1)

2. 2-oxoisovalerate dehydrogenase (acylating; 3-methyl-2-oxobutanoate), EC 1.2.1.25
   3-Methyl-2-oxobutanoate + CoA + NAD+ → CO2 + NADH + Isobutyryl-CoA  (cytosol)
   Genes: WP_012419934.1 or (WP_012419933.1 and WP_232053480.1) or (WP_012419934.1 and WP_232053480.1) or (WP_012419933.1 and WP_012419934.1 and WP_012420722.1) or (WP_012419933.1 and WP_012420722.1 and WP_232053480.1)

3. 2-oxoisovalerate dehydrogenase (acylating; 3-methyl-2-oxopentanoate), EC 1.2.1.25
   (S)-3-Methyl-2-oxopentanoate + CoA + NAD+ → CO2 + NADH + 2-Methylbutanoyl-CoA  (cytosol)
   Genes: WP_012419934.1 or (WP_012419933.1 and WP_232053480.1) or (WP_012419934.1 and WP_232053480.1) or (WP_012419933.1 and WP_012419934.1 and WP_012420722.1) or (WP_012419933.1 and WP_012420722.1 and WP_232053480.1)

Genes: WP_012419934.1, WP_012419933.1, WP_232053480.1, WP_012420722.1